Pathway: Glycine, serine and threonine metabolism - Pseudomonas aeruginosa NCGM 1900
KEGG pathway paeb00260
Organism: Pseudomonas aeruginosa NCGM 1900 (Prokaryotes > Bacteria > other Gammaproteobacteria > Pseudomonas)
Genes are placed on KEGG's reference pathway by orthology. The organism may not use every step.
Class: Metabolism > Amino acid metabolism

Betaine degradation, bacteria, betaine => pyruvate (module M00975, complete in this genome)
1) Betaine => N,N-Dimethylglycine. Betaine + NADH + H+ + Oxygen <=> N,N-Dimethylglycine + NAD+ + Formaldehyde + H2O (R13016, EC 1.14.13.251). Catalysed by glycine betaine monooxygenase A: NCGM1900_6261; glycine betaine monooxygenase B: NCGM1900_6262.
2) N,N-Dimethylglycine => Sarcosine. N,N-Dimethylglycine + 2 Oxidized ferredoxin + H2O <=> Sarcosine + Formaldehyde + 2 Reduced ferredoxin + 2 H+ (R13028, EC 1.5.7.3). Catalysed by N,N-dimethylglycine/sarcosine dehydrogenase: NCGM1900_6249; N,N-dimethylglycine/sarcosine catabolism electron transfer flavoprotein subunit alpha: etfA-1 (NCGM1900_6251); N,N-dimethylglycine/sarcosine catabolism electron transfer flavoprotein subunit beta: etfB-1 (NCGM1900_6252).
3) Sarcosine => Glycine. Sarcosine + H2O + Oxygen <=> Glycine + Formaldehyde + Hydrogen peroxide (R00610, EC 1.5.3.1). Catalysed by sarcosine oxidase, subunit alpha: soxA (NCGM1900_6269); sarcosine oxidase, subunit beta: soxB (NCGM1900_6267); sarcosine oxidase, subunit delta: soxD (NCGM1900_6268); sarcosine oxidase, subunit gamma: soxG (NCGM1900_6270). Alternatively: Sarcosine + Tetrahydrofolate + Oxygen <=> Glycine + 5,10-Methylenetetrahydrofolate + Hydrogen peroxide (R12967, EC 1.5.3.24). Catalysed by sarcosine oxidase, subunit alpha: soxA; sarcosine oxidase, subunit beta: soxB; sarcosine oxidase, subunit delta: soxD; sarcosine oxidase, subunit gamma: soxG. Alternatively: Sarcosine + 2 Oxidized ferredoxin + H2O <=> Glycine + Formaldehyde + 2 Reduced ferredoxin + 2 H+ (R13029, EC 1.5.7.3). Catalysed by N,N-dimethylglycine/sarcosine dehydrogenase: NCGM1900_6249; N,N-dimethylglycine/sarcosine catabolism electron transfer flavoprotein subunit alpha: etfA-1; N,N-dimethylglycine/sarcosine catabolism electron transfer flavoprotein subunit beta: etfB-1.
4) Glycine <=> L-Serine. 5,10-Methylenetetrahydrofolate + Glycine + H2O <=> Tetrahydrofolate + L-Serine (R00945, EC 2.1.2.1). Catalysed by glycine hydroxymethyltransferase: glyA (NCGM1900_2444), glyA2 (NCGM1900_4084), glyA2 (NCGM1900_6266).
5) L-Serine => Pyruvate. L-Serine <=> Pyruvate + Ammonia (R00220, EC 4.3.1.17, 4.3.1.19). Catalysed by L-serine dehydratase: sdaA (NCGM1900_4085), sdaB (NCGM1900_6231); threonine dehydratase: ilvA1 (NCGM1900_0332), NCGM1900_1875, ilvA2 (NCGM1900_5246).

Threonine biosynthesis, aspartate => homoserine => threonine (module M00018, complete in this genome)
1) L-Aspartate => 4-Phospho-L-aspartate. ATP + L-Aspartate <=> ADP + 4-Phospho-L-aspartate (R00480, EC 2.7.2.4). Catalysed by aspartate kinase: lysC (NCGM1900_1818).
2) 4-Phospho-L-aspartate => L-Aspartate 4-semialdehyde. L-Aspartate 4-semialdehyde + Orthophosphate + NADP+ <=> 4-Phospho-L-aspartate + NADPH + H+ (R02291, EC 1.2.1.11). Catalysed by aspartate-semialdehyde dehydrogenase: asd (NCGM1900_3182).
3) L-Aspartate 4-semialdehyde <=> L-Homoserine. L-Homoserine + NAD+ <=> L-Aspartate 4-semialdehyde + NADH + H+ (R01773, EC 1.1.1.3). Catalysed by homoserine dehydrogenase: hom (NCGM1900_1249). Alternatively: L-Homoserine + NADP+ <=> L-Aspartate 4-semialdehyde + NADPH + H+ (R01775, EC 1.1.1.3). Catalysed by homoserine dehydrogenase: hom.
4) L-Homoserine => O-Phospho-L-homoserine. ATP + L-Homoserine <=> ADP + O-Phospho-L-homoserine (R01771, EC 2.7.1.39). Catalysed by phosphoserine / homoserine phosphotransferase: thrH (NCGM1900_4808); homoserine kinase type II: thrB (NCGM1900_6354).
5) O-Phospho-L-homoserine => L-Threonine. O-Phospho-L-homoserine + H2O <=> L-Threonine + Orthophosphate (R01466, EC 4.2.3.1). Catalysed by threonine synthase: thrC (NCGM1900_1250).

Serine biosynthesis, glycerate-3P => serine (module M00020, complete in this genome)
1) 3-Phospho-D-glycerate <=> 3-Phosphonooxypyruvate. 3-Phospho-D-glycerate + NAD+ <=> 3-Phosphonooxypyruvate + NADH + H+ (R01513, EC 1.1.1.95). Catalysed by D-3-phosphoglycerate dehydrogenase / 2-oxoglutarate reductase: serA (NCGM1900_0315).
2) 3-Phosphonooxypyruvate <=> O-Phospho-L-serine. O-Phospho-L-serine + 2-Oxoglutarate <=> 3-Phosphonooxypyruvate + L-Glutamate (R04173, EC 2.6.1.52). Catalysed by phosphoserine aminotransferase: serC (NCGM1900_3136).
3) O-Phospho-L-serine => L-Serine. O-Phospho-L-serine + H2O <=> L-Serine + Orthophosphate (R00582, EC 3.1.3.3). Catalysed by phosphoserine phosphatase: serB (NCGM1900_5707); phosphoserine / homoserine phosphotransferase: thrH.

Betaine biosynthesis, choline => betaine (module M00555, complete in this genome)
1) Choline => Betaine aldehyde. Choline + Acceptor <=> Betaine aldehyde + Reduced acceptor (R01025, EC 1.1.99.1). Catalysed by choline dehydrogenase: betA (NCGM1900_6222).
2) Betaine aldehyde => Betaine. Betaine aldehyde + NAD+ + H2O <=> Betaine + NADH + 2 H+ (R02565, EC 1.2.1.8). Catalysed by betaine-aldehyde dehydrogenase: NCGM1900_3818, betB (NCGM1900_6223). Alternatively: Betaine aldehyde + NADP+ + H2O <=> Betaine + NADPH + 2 H+ (R02566, EC 1.2.1.8). Catalysed by betaine-aldehyde dehydrogenase: NCGM1900_3818, betB.

Glycine cleavage system (module M00621, complete in this genome)
1) Glycine + Lipoylprotein <=> [Protein]-S8-aminomethyldihydrolipoyllysine + CO2 (R03425, EC 1.4.4.2). Catalysed by glycine cleavage system P protein (glycine dehydrogenase): gcvP2 (NCGM1900_4082), gcvP1 (NCGM1900_6009).
2) [Protein]-S8-aminomethyldihydrolipoyllysine + Tetrahydrofolate <=> Dihydrolipoylprotein + 5,10-Methylenetetrahydrofolate + Ammonia (R04125, EC 2.1.2.10). Catalysed by glycine cleavage system T protein (aminomethyltransferase): gcvT2 (NCGM1900_4086), gcvT (NCGM1900_6011).
3) Dihydrolipoylprotein => Lipoylprotein. Dihydrolipoylprotein + NAD+ <=> Lipoylprotein + NADH + H+ (R03815, EC 1.8.1.4). Catalysed by dihydrolipoyl dehydrogenase: lpdV (NCGM1900_4281), lpdG (NCGM1900_4988), lpd3 (NCGM1900_5567).
4) From the substrate of step 2: Glycine + Tetrahydrofolate => Ammonia + 5,10-Methylenetetrahydrofolate. Glycine + Tetrahydrofolate + NAD+ <=> 5,10-Methylenetetrahydrofolate + Ammonia + CO2 + NADH + H+ (R01221, EC 1.4.1.27). Catalysed by glycine cleavage system P protein (glycine dehydrogenase): gcvP2, gcvP1; dihydrolipoyl dehydrogenase: lpdV, lpdG, lpd3; glycine cleavage system T protein (aminomethyltransferase): gcvT2, gcvT.

Cysteine biosynthesis, homocysteine + serine => cysteine (module M00338, complete in this genome)
1) L-Serine + L-Homocysteine => L-Cystathionine. L-Serine + L-Homocysteine <=> L-Cystathionine + H2O (R01290, EC 4.2.1.22). Catalysed by cystathionine beta-synthase: NCGM1900_0406.
2) L-Cystathionine <=> L-Cysteine. L-Cystathionine + H2O <=> L-Cysteine + Ammonia + 2-Oxobutanoate (R01001, EC 4.4.1.1). Catalysed by cystathionine gamma-lyase: NCGM1900_0407.

Further reactions
* L-Aspartate 4-semialdehyde => L-2,4-Diaminobutanoate. L-Glutamate + L-Aspartate 4-semialdehyde <=> 2-Oxoglutarate + L-2,4-Diaminobutanoate (R06977, EC 2.6.1.76). Catalysed by diaminobutyrate-2-oxoglutarate transaminase: pvdH (NCGM1900_4117).
* L-Threonine <=> Glycine. L-Threonine <=> Glycine + Acetaldehyde (R00751, EC 4.1.2.48). Catalysed by threonine aldolase: NCGM1900_1820, ltaA (NCGM1900_6264).
* Aminoacetone => Methylglyoxal. Aminoacetone + H2O + Oxygen <=> Methylglyoxal + Ammonia + Hydrogen peroxide (R02529, EC 1.4.3.4). Catalysed by monoamine oxidase: NCGM1900_0429.
* Glycine <=> L-Allothreonine. L-Allothreonine <=> Glycine + Acetaldehyde (R06171, EC 4.1.2.48). Catalysed by threonine aldolase: NCGM1900_1820, ltaA.
* L-Threonine => 2-Oxobutanoate. L-Threonine <=> 2-Oxobutanoate + Ammonia (R00996, EC 4.3.1.19). Catalysed by threonine dehydratase: ilvA1, NCGM1900_1875, ilvA2.
* D-Serine <=> Pyruvate. D-Serine <=> Pyruvate + Ammonia (R00221, EC 4.3.1.18). Catalysed by D-serine dehydratase: dsdA (NCGM1900_2918).
* L-Serine => L-Cysteine. L-Serine + Hydrogen sulfide <=> L-Cysteine + H2O (R00891, EC 4.2.1.22). Catalysed by cystathionine beta-synthase: NCGM1900_0406.
* L-Serine => Phosphatidylserine. CDP-diacylglycerol + L-Serine <=> CMP + Phosphatidylserine (R01800, EC 2.7.8.8). Catalysed by CDP-diacylglycerol---serine O-phosphatidyltransferase: pssA (NCGM1900_5421).
* L-Serine => L-Tryptophan. L-Serine + Indoleglycerol phosphate <=> L-Tryptophan + D-Glyceraldehyde 3-phosphate + H2O (R02722, EC 4.2.1.20). Catalysed by tryptophan synthase alpha chain: trpA (NCGM1900_0034); tryptophan synthase beta chain: trpB (NCGM1900_0035).
* D-Glycerate <=> Hydroxypyruvate. D-Glycerate + NAD+ <=> Hydroxypyruvate + NADH + H+ (R01388, EC 1.1.1.29, 1.1.1.81). Catalysed by glycerate dehydrogenase: hprA (NCGM1900_2472); glyoxylate/hydroxypyruvate/2-ketogluconate reductase: NCGM1900_1076.
* D-Glycerate <=> Hydroxypyruvate. D-Glycerate + NADP+ <=> Hydroxypyruvate + NADPH + H+ (R01392, EC 1.1.1.79, 1.1.1.81). Catalysed by glyoxylate/hydroxypyruvate/2-ketogluconate reductase: NCGM1900_1076.
* D-Glycerate => 2-Phospho-D-glycerate. D-Glycerate + ATP <=> 2-Phospho-D-glycerate + ADP (R08572, EC 2.7.1.165). Catalysed by glycerate 2-kinase: NCGM1900_1557, NCGM1900_3703; glycerate 2-kinase: ttuD (NCGM1900_5085).
* 2-Phospho-D-glycerate <=> 3-Phospho-D-glycerate (R01518, EC 5.4.2.12). Catalysed by 2,3-bisphosphoglycerate-independent phosphoglycerate mutase: pgm (NCGM1900_5889).

Modules complete in this genome
* Serine biosynthesis, glycerate-3P => serine (M00020)
* Cysteine biosynthesis, homocysteine + serine => cysteine (M00338)
* Threonine biosynthesis, aspartate => homoserine => threonine (M00018)
* Betaine biosynthesis, choline => betaine (M00555)
* Glycine cleavage system (M00621)
* Betaine degradation, bacteria, betaine => pyruvate (M00975)
